Organism: Bos taurus
Category: Metabolic

Description:
A triglyceride (TG, triacylglycerol, TAG, or triacylglyceride) is an ester derived from glycerol and three fatty acids. Triglycerides are the main constituents of body fat in humans and other animals, as well as vegetable fat. They are also present in the blood to enable the bidirectional transference of adipose fat and blood glucose from the liver, and are a major component of human skin oils (Wikipedia). De novo biosynthesis of triglycerides is also known as the phosphatidic acid pathway, and it is mainly associated with the liver and adipose tissue. All membrane-localized enzymes are coloured dark green in the image. First, dihydroxyacetone phosphate (or glycerone phosphate) from glycolysis is used by the cytosolic enzyme glycerol-3-phosphate dehydrogenase [NAD(+)] to synthesize sn-glycerol 3-phosphate. Second, the mitochondrial outer membrane enzyme glycerol-3-phosphate acyltransferase esterifies an acyl-group to the sn-1 position of sn-glycerol 3-phosphate to form 1-acyl-sn-glycerol 3-phosphate (lysophosphatidic acid or LPA). The next three steps are localized to the endoplasmic reticulum membrane. The enzyme 1-acyl-sn-glycerol-3-phosphate acyltransferase converts LPA into phosphatidic acid (1,2-diacyl-sn-glycerol 3-phosphate) by esterifying an acyl-group to the sn-2 position of the glycerol backbone. Next, magnesium-dependent phosphatidate phosphatase catalyzes the conversion of phosphatidic acid into diacylglycerol. Last, the enzyme diacylglycerol O-acyltransferase synthesizes triacylglycerol from diacylglycerol and a fatty acyl-CoA.

Reactions and transport:
1. NADH + Dihydroxyacetone phosphate + Hydrogen Ion => NAD + Glycerol 3-phosphate; catalysed by Glycerol-3-phosphate dehydrogenase [NAD(+)], cytoplasmic (GPD1)
2. Eicosadienoyl-CoA + Glycerol 3-phosphate => Coenzyme A + LPA(20:2(11Z,14Z)/0:0); catalysed by Dihydroxyacetone phosphate acyltransferase (GNPAT)
3. Transport: LPA(20:2(11Z,14Z)/0:0) [Mitochondrial Outer Membrane] => LPA(20:2(11Z,14Z)/0:0) [Endoplasmic Reticulum Membrane]
4. Eicosatetraenoyl-CoA + LPA(20:2(11Z,14Z)/0:0) => Coenzyme A + PA(20:2(11Z,14Z)/20:4(8Z,11Z,14Z,17Z)); catalysed by 1-acyl-sn-glycerol-3-phosphate acyltransferase alpha (AGPAT1)
5. Water + PA(20:2(11Z,14Z)/20:4(8Z,11Z,14Z,17Z)) => DG(20:2(11Z,14Z)/20:4(8Z,11Z,14Z,17Z)/0:0) + Phosphate; catalysed by Lipin 1 (LPIN1)
6. Eicosapentaenoyl-CoA + DG(20:2(11Z,14Z)/20:4(8Z,11Z,14Z,17Z)/0:0) => Coenzyme A + TG(20:2(11Z,14Z)/20:4(8Z,11Z,14Z,17Z)/20:5(5Z,8Z,11Z,14Z,17Z)); catalysed by Diacylglycerol O-acyltransferase 1 (DGAT1)

Linked pathways:
Glycolysis via Dihydroxyacetone phosphate

Proteins:
Glycerol-3-phosphate dehydrogenase [NAD(+)], cytoplasmic (GPD1, Q5EA88); Dihydroxyacetone phosphate acyltransferase (GNPAT, A4IF87); Lipin 1 (LPIN1, E1BPE8); Diacylglycerol O-acyltransferase 1 (DGAT1, Q8MK44); 1-acyl-sn-glycerol-3-phosphate acyltransferase alpha (AGPAT1, Q95JH2)

Metabolites:
Coenzyme A; DG(20:2(11Z,14Z)/20:4(8Z,11Z,14Z,17Z)/0:0); Dihydroxyacetone phosphate; Eicosadienoyl-CoA; Eicosapentaenoyl-CoA; Eicosatetraenoyl-CoA; Glycerol 3-phosphate; Hydrogen Ion; LPA(20:2(11Z,14Z)/0:0); NAD; NADH; PA(20:2(11Z,14Z)/20:4(8Z,11Z,14Z,17Z)); Phosphate; TG(20:2(11Z,14Z)/20:4(8Z,11Z,14Z,17Z)/20:5(5Z,8Z,11Z,14Z,17Z)); Water

Pathway: De Novo Triacylglycerol Biosynthesis TG(20:2(11Z,14Z)/20:4(8Z,11Z,14Z,17Z)/20:5(5Z,8Z,11Z,14Z,17Z)) (SMP0076526, PW077542)